1496.5983.PATRIC.KEGGprot.bhi (csbl/cdifficile_diet_interactions): Lipopolysaccharide biosynthesis
Organism: an organism or community that the file does not name
4 reactions and 4 genes.
The model file names no subsystems; reactions are grouped by the subsystem or pathway that their identifiers have in BiGG, VMH, KEGG or MetaCyc, so a group may be only a fragment of its pathway.
Gene identifiers with a prefix, such as era:ERE_05920, appear to be sequence matches in KEGG and can belong to other species.

reaction | equation | compartment | EC | gene rule | PMID
3-Deoxy-Manno-Octulosonate-8-Phosphatase | 3-Deoxy-D-manno-octulosonate8-phosphate + H2O => KDO + Phosphate | cytosol | 3.1.3.45 | era:ERE_05920 | -
CTP:3-deoxy-D-manno-octulosonate cytidylyltransferase | CTP + KDO => CMP-KDO + PPi + H+ | cytosol | 2.7.7.38 | cmed:FE773_05215 | -
Endotoxin Synthesis (myristoyl transferase) | kdo2-lipid a + ACP <=> Lauroyl-KDO2-lipid IV(A) + Myristoyl-ACP | cytosol | 2.3.1.- | btrh:F543_17070 | -
Udp-2,3-Bis(3-Hydroxytetradecanoyl)Glucosamine:2,3-Bis-(3-Hydroxytetradecanoyl)-Alpha-D-Glucosaminyl-1-Phosphate 2,3-Bis(3-Hydroxytetradecanoyl)-Glucosaminyltransferase | UDP-2,3-bis(3-hydroxytetradecanoyl)glucosamine + Lipid X <=> Lipid A disaccharide + UDP | cytosol | 2.4.1.182 | bacc:BRDCF_p905 | -